A KEGG organism pathway
Organism: Tissierella sp. Yu-01 (Prokaryotes > Bacteria > other Bacillota > Tissierella)
The steps and any description are KEGG's general ones. This genome's genes are matched to them by orthology.

Reaction sequence 1 (genes listed for only part of it):
(1) L-Arginine => Agmatine. L-Arginine <=> Agmatine + CO2 (R00566, EC 4.1.1.19). Catalysed by arginine decarboxylase: P3962_12230.
(2) Agmatine => Putrescine. Reaction R01157. No gene is listed for this step.
(3) New starting compound: S-Adenosyl-L-methionine => S-Adenosylmethioninamine. S-Adenosyl-L-methionine + H+ <=> S-Adenosylmethioninamine + CO2 (R00178, EC 4.1.1.50). Catalysed by S-adenosylmethionine decarboxylase: speD (P3962_09835), speD (P3962_12860).
(4) S-Adenosylmethioninamine + Putrescine => Spermidine. S-Adenosylmethioninamine + Putrescine <=> 5'-Methylthioadenosine + Spermidine (R01920, EC 2.5.1.16). Catalysed by spermidine synthase: speE (P3962_12855).

Further reactions:
  N4-Acetylaminobutanal => 4-Acetamidobutanoate. N4-Acetylaminobutanal + NAD+ + H2O <=> 4-Acetamidobutanoate + NADH + H+ (R05050, EC 1.2.1.3). Catalysed by aldehyde dehydrogenase (NAD+): P3962_00140.
  L-Arginine => L-Ornithine. L-Arginine + H2O <=> L-Ornithine + Urea (R00551, EC 3.5.3.1). Catalysed by arginase: rocF (P3962_08940).
  4-Guanidinobutanamide => 4-Guanidinobutanoate. 4-Guanidinobutanamide + H2O <=> 4-Guanidinobutanoate + Ammonia (R03180, EC 3.5.1.4). Catalysed by amidase: P3962_06000.
  4-Aminobutyraldehyde => 4-Aminobutanoate. 4-Aminobutyraldehyde + NADP+ + H2O <=> 4-Aminobutanoate + NADPH + H+ (R01986, EC 1.2.1.3). Catalysed by aldehyde dehydrogenase (NAD+): P3962_00140.
  4-Aminobutyraldehyde => 4-Aminobutanoate. 4-Aminobutyraldehyde + NAD+ + H2O <=> 4-Aminobutanoate + NADH + H+ (R02549, EC 1.2.1.3). Catalysed by aldehyde dehydrogenase (NAD+): P3962_00140.
  Putrescine => N-Acetylputrescine. Acetyl-CoA + Putrescine <=> CoA + N-Acetylputrescine (R01154, EC 2.3.1.57). Catalysed by diamine N-acetyltransferase: P3962_01200.
  L-erythro-4-Hydroxyglutamate => (4R)-4-Hydroxy-2-oxoglutarate. L-erythro-4-Hydroxyglutamate + 2-Oxoglutarate <=> (4R)-4-Hydroxy-2-oxoglutarate + L-Glutamate (R05052, EC 2.6.1.1). Catalysed by aspartate aminotransferase: P3962_00780, P3962_04030.

Other genes on the map:
  P3962_06430: TIGR00300 family protein [K28013; EC 4.3.1.12]

Name of this pathway: Arginine and proline metabolism - Tissierella sp. Yu-01
KEGG pathway tis00330
Class: Metabolism > Amino acid metabolism
